Galactose metabolism in Streptococcus agalactiae FSL S3 170
Subsystem of AGORA2 Streptococcus agalactiae FSL S3 170, a genome-scale metabolic model of Streptococcus agalactiae FSL S3 170, version 2.01. It holds 10 reactions and 14 genes.

- H2O + Lactose 6-phosphate <-> 6-Phospho-D-galactose + beta D-glucose in the cytosol. 6-phospho-beta-galactosidase (EC 3.2.1.85), encoded by WP_000169294.1 or SAG0034_RS15500.
- 6-Phospho-D-galactose <-> D-Tagatose 6-phosphate in the cytosol. galactose-6-phosphate isomerase (EC 5.3.1.26), encoded by (SAG0034_RS15530 or SAG0034_RS15585) or (SAG0034_RS15525 or SAG0034_RS15580).
- 2-Dehydro-3-deoxy-D-galactonate 6-phosphate <-> Glyceraldehyde 3-phosphate + Pyruvate in the cytosol. 2-dehydro-3-deoxy-6-phosphogalactonate aldolase (EC 4.1.2.21), encoded by folB or SAG0034_RS22770.
- D-Tagatose 1,6-biphosphate <-> Dihydroxyacetone phosphate + Glyceraldehyde 3-phosphate in the cytosol. Tagatose-bisphosphate aldolase (EC 4.1.2.40), encoded by SAG0034_RS15515.
- ATP + D-Galactose -> ADP + D-galactopyranose 1-phosphate + H+ in the cytosol. Galactokinase (EC 2.7.1.6), no gene assigned.
- D-galactopyranose 1-phosphate + H+ + UTP <-> Diphosphate + UDP-D-galactose(2-) in the cytosol. Galactose-1-Phosphate Uridylyltransferase (EC 2.7.7.10, 2.7.7.64), encoded by SAG0034_RS17160.
- UDPglucose <-> UDP-D-galactose(2-) in the cytosol. UDPglucose 4-Epimerase (EC 5.1.3.2), encoded by SAG0034_RS15465.
- D-galactopyranose 1-phosphate + UDPglucose <-> D-Glucose 1-phosphate + UDP-D-galactose(2-) in the cytosol. UDPglucose-Hexose-1-Phosphate Uridylyltransferase (EC 2.7.7.12), no gene assigned.
- D-Glucose 1-phosphate + H+ + UTP <-> Diphosphate + UDPglucose in the cytosol. UTP-Glucose-1-Phosphate Uridylyltransferase (EC 2.7.7.9), encoded by galU or SAG0034_RS15185.
- 1,4-Lactone + H2O <-> 4-Hydroxyacid + H+ in the cytosol. 1,4-Lactone hydroxyacylhydrolase, encoded by WP_000240199.1.